One subsystem of gapfilled_cpd15540_c0 (C-CoMP-STC/GEM-mit1002), a genome-scale metabolic model of an organism or community that the file does not name: 20 reactions and 17 genes.
The model file names no subsystems; reactions are grouped by the subsystem or pathway that their identifiers have in BiGG, VMH, KEGG or MetaCyc, so a group may be only a fragment of its pathway.

1. ATP:shikimate 3-phosphotransferase, EC 2.7.1.71
   ATP + Shikimate → ADP + H+ + 3-phosphoshikimate  (cytosol)
   Genes: 432

2. Phosphoenolpyruvate:3-phosphoshikimate 5-O-(1-carboxyvinyl)-transferase, EC 2.5.1.19
   Phosphoenolpyruvate + 3-phosphoshikimate ⇌ Phosphate + 5-O--1-Carboxyvinyl-3-phosphoshikimate  (cytosol)
   Genes: 1275 or 2106

3. 5-O-(1-Carboxyvinyl)-3-phosphoshikimate phosphate-lyase (chorismate-forming), EC 4.2.3.5
   5-O--1-Carboxyvinyl-3-phosphoshikimate → Phosphate + Chorismate  (cytosol)
   Genes: 1194

4. Chorismate pyruvate-lyase (amino-accepting), EC 4.1.3.27
   L-Glutamine + Chorismate → Pyruvate + L-Glutamate + H+ + Anthranilate  (cytosol)
   Genes: 1377 and 1376

5. N-(5-Phospho-D-ribosyl)anthranilate:pyrophosphate phosphoribosyl-transferase, EC 2.4.2.18
   Anthranilate + PRPP → PPi + H+ + N-5-phosphoribosyl-anthranilate  (cytosol)
   Genes: 1375

6. N-(5-Phospho-beta-D-ribosyl)anthranilate ketol-isomerase, EC 5.3.1.24
   N-5-phosphoribosyl-anthranilate ⇌ 1-(2-carboxyphenylamino)-1-deoxyribulose 5-phosphate  (cytosol)
   Genes: 1374

7. 1-(2-Carboxyphenylamino)-1-deoxy-D-ribulose-5-phosphate carboxy-lyase(cyclizing), EC 4.1.1.48
   H+ + 1-(2-carboxyphenylamino)-1-deoxyribulose 5-phosphate → H2O + CO2 + Indoleglycerol phosphate  (cytosol)
   Genes: 1374

8. (1S,2R)-1-C-(indol-3-yl)glycerol 3-phosphate D-glyceraldehyde-3-phosphate-lyase, EC 4.1.2.8, 4.2.1.20
   Indoleglycerol phosphate ⇌ Glyceraldehyde3-phosphate + indol  (cytosol)
   Genes: 1373 and 1372

9. L-serine hydro-lyase (adding indole; L-tryptophan-forming), EC 4.2.1.122, 4.2.1.20
   L-Serine + indol → H2O + L-Tryptophan  (cytosol)
   Genes: 1373 and 1372

10. Chorismate pyruvatemutase, EC 5.4.99.5
   Chorismate → Prephenate  (cytosol)
   Genes: 1276 or 1275 or 1276

11. Prephenate:NAD+ oxidoreductase(decarboxylating), EC 1.3.1.12
   NAD + Prephenate → NADH + CO2 + p-hydroxyphenylpyruvate  (cytosol)
   Genes: 1275 or 2106

12. Prephenate:NADP+ oxidoreductase(decarboxylating), EC 1.3.1.13
   NADP + Prephenate → NADPH + CO2 + p-hydroxyphenylpyruvate  (cytosol)
   Genes: 1275

13. prephenate hydro-lyase (decarboxylating; phenylpyruvate-forming), EC 4.2.1.51, 4.2.1.91
   H+ + Prephenate → H2O + CO2 + Phenylpyruvate  (cytosol)
   Genes: 1276 or 1276 or 1275

14. chorismate pyruvate-lyase (amino-accepting; anthranilate-forming), EC 4.1.3.27
   NH3 + Chorismate → H2O + Pyruvate + H+ + Anthranilate  (cytosol)
   Genes: 1377 and 1376

15. Shikimate:NADP+ 3-oxidoreductase, EC 1.1.1.25, 1.1.1.282
   NADP + Shikimate ⇌ NADPH + H+ + 3-Dehydroshikimate  (cytosol)
   Genes: 28

16. 3-Dehydroshikimate hydro-lyase, EC 4.2.1.118
   3-Dehydroshikimate → H2O + Protocatechuate  (cytosol)
   Genes: 1984

17. Phosphoenolpyruvate:D-erythrose-4-phosphate C-(1-carboxyvinyl)transferase (phosphate hydrolysing, 2-carboxy-2-oxoethyl-forming), EC 2.5.1.54, 4.1.2.15
   H2O + Phosphoenolpyruvate + D-Erythrose4-phosphate → Phosphate + DAHP  (cytosol)
   Genes: 1343 and 1274

18. 2-Dehydro-3-deoxy-D-arabino-heptonate 7-phosphate phosphate-lyase (cyclyzing), EC 4.2.3.4
   DAHP → Phosphate + 5-Dehydroquinate  (cytosol)
   Genes: 431

19. 3-Dehydroquinate hydro-lyase, EC 4.2.1.10
   5-Dehydroquinate → H2O + 3-Dehydroshikimate  (cytosol)
   Genes: 3820

20. L-arogenate:NAD+ oxidoreductase, EC 1.3.1.43, 1.3.1.79
   NAD + Pretyrosine → NADH + CO2 + L-Tyrosine  (cytosol)
   Genes: 1275

Genes: 1373, 1372, 432, 1275, 2106, 431, 1377, 1376, 1276, 28, 1194, 1984, 1374, 1375, 3820, 1343, 1274

Subsystem: Phenylalanine, tyrosine and tryptophan biosynthesis